One subsystem of Rhodobacter sphaeroides 265 (YiannisVasilas/Project), a genome-scale metabolic model of Cereibacter sphaeroides: 4 reactions and 14 genes.
The model file names no subsystems; reactions are grouped by the subsystem or pathway that their identifiers have in BiGG, VMH, KEGG or MetaCyc, so a group may be only a fragment of its pathway.

reaction | equation | compartment | EC | gene rule | PMID
L-tyrosine ammonia-lyase | L-Tyrosine -> NH3 + 4-Coumarate | cytosol | 4.3.1.23 | 130_26 or 16_2 | -
4-hydroxyphenylpyruvate:oxygen oxidoreductase (decarboxylating) | Oxygen + 2 3-(4-Hydroxyphenyl)pyruvate -> 2 CO2 + 2 4-Hydroxyphenylacetate | cytosol | 1.2.3.13 | - | -
4-Hydroxyphenylacetaldehyde:NAD+ oxidoreductase | H2O + NAD + 4-Hydroxyphenylacetaldehyde <-> NADH + 2 H + 4-Hydroxyphenylacetate | cytosol | 1.2.1.5 | 69_15 or 116_5 or 42_13 or 40_33 or 109_10 or 85_13 or 83_13 or 136_10 or 133_82 or 133_40 or 107_40 or 79_33 | -
Tyramine:oxygen oxidoreductase(deaminating)(flavin-containing) | H2O + Oxygen + Tyramine -> NH3 + H2O2 + 4-Hydroxyphenylacetaldehyde | cytosol | 1.4.3.4 | - | -

Subsystem: Tyrosine metabolism